Benzoate degradation in Levilactobacillus koreensis
Subsystem of KBase model GCF_001050435.1, a genome-scale metabolic model of Levilactobacillus koreensis. It holds 4 reactions and 3 genes.
The model file names no subsystems; reactions are grouped by the subsystem or pathway that their identifiers have in BiGG, VMH, KEGG or MetaCyc, so a group may be only a fragment of its pathway.

reaction | equation | compartment | EC | gene rule | PMID
(S)-3-Hydroxybutanoyl-CoA:NADP+ oxidoreductase | NADP + (S)-3-Hydroxybutyryl-CoA ⇌ NADPH + H+ + Acetoacetyl-CoA | cytosol | 1.1.1.157 | ABN16_RS01825 | -
4-Carboxymuconolactone carboxy-lyase | H+ + 4-Carboxymuconolactone → CO2 + 3-oxoadipate-enol-lactone | cytosol | 4.1.1.44 | ABN16_RS08315 | -
4-oxalocrotonate tautomerase | 2-Hydroxymuconate → 4-Oxalocrotonate | cytosol | 5.3.2.-, 5.3.2.6 | ABN16_RS13035 | -
3,4-dihydroxybenzoate carboxy-lyase (catechol-forming) | H+ + Protocatechuate → CO2 + Catechol | cytosol | 4.1.1.63 | - | -